One subsystem of reduced_model_S35 (LewisLabUCSD/iCHO3K), a genome-scale metabolic model of an organism or community that the file does not name: 40 reactions and 50 genes.

1. 3-Hydroxy-L-kynurenine:2-oxoglutarate aminotransferase, EC 2.6.1.7
   2-oxoglutarate + 3-hydroxy-l-kynurenine -> l-glutamate(1-) + 4-(2-amino-3-hydroxyphenyl)-2,4-dioxobutanoate  (mitochondrion)
   Genes: Got2 or LOC100771752 or Kyat3 or Kyat1

2. Spontaneous reaction
   4-(2-amino-3-hydroxyphenyl)-2,4-dioxobutanoate <-> h2o + xanthurenic acid  (mitochondrion)

3. Kynurenine-Oxoglutarate Transaminase
   2-oxoglutarate + 3-hydroxy-l-kynurenine <-> h2o + l-glutamate(1-) + xanthurenic acid  (mitochondrion)
   Genes: Aadat

4. Kynurenine-Oxoglutarate Transaminase
   2-oxoglutarate + l-kynurenine <-> h2o + l-glutamate(1-) + kynurenate  (mitochondrion)
   Genes: Kyat3 or Kyat1

5. 4-(2-Aminophenyl)-2,4-dioxobutanoate dehydratase (mitochondrial)
   4-(2-aminophenyl)-2,4-dioxobutanoate <-> h2o + kynurenate  (mitochondrion)

6. 5-Hydroxyindoleacetaldehyde:oxygen oxidoreductase, EC 1.2.3.1
   h2o + o2 + 5-hydroxyindoleacetaldehyde -> H+ + hydrogen peroxide + 5-hydroxyindoleacetate  (cytosol)
   Genes: LOC100759157 or LOC100760212 or LOC100765484 or LOC113830655 or LOC100760504

7. 5-Hydroxyindoleacetaldehyde:NAD+ oxidoreductase Tryptophan metabolism EC:1.2.1.3
   h2o + NAD+ + 5-hydroxyindoleacetaldehyde <-> 2 H+ + NADH + 5-hydroxyindoleacetate  (cytosol)
   Genes: Aldh7a1 or LOC100757658 or Aldh1b1

8. 5-Hydroxy-L-tryptophan:oxygen 2,3-dioxygenase (indole-decyclizing), EC 1.13.11.52
   o2 + 5-hydroxy-l-tryptophan -> 5-hydroxy-n-formylkynurenine  (cytosol)
   Genes: Ido2 or Ido1

9. Arylformamidase
   h2o + 5-hydroxy-n-formylkynurenine -> H+ + formate + 5-hydroxykynurenine  (cytosol)
   Genes: Afmid

10. 5-Hydroxykynurenamine decarboxy-lyase, EC 4.1.1.28
   H+ + 5-hydroxykynurenine -> co2 + 5-hydroxykynurenamine  (cytosol)
   Genes: Ddc

11. 5-Hydroxykynurenamine:oxygen oxidoreductase(deaminating)(flavin-containing), EC 1.4.3.4
   o2 + 5-hydroxykynurenamine -> ammonium + hydrogen peroxide + 4,6-dihydroxyquinoline  (cytosol)
   Genes: LOC100760815 or Maob

12. N-Formylanthranilate amidohydrolase
   h2o + n-formylanthranilate <-> H+ + formate + anthranilate  (cytosol)
   Genes: Afmid

13. acetyl-CoA C-acetyltransferase, EC 2.3.1.9
   2 acetyl-coa <-> CoA + acetoacetyl-coa  (cytosol)
   Genes: LOC100760000 or LOC103163371

14. acetyl-CoA C-acetyltransferase, mitochondrial
   2 acetyl-coa <-> CoA + acetoacetyl-coa  (mitochondrion)
   Genes: (Hadha and Hadhb) or Acat1 or LOC103163371

15. 3-hydroxyacyl-CoA dehydrogenase (acetoacetyl-CoA) (mitochondria), EC 1.1.1.35
   H+ + NADH + acetoacetyl-coa <-> NAD+ + (s)-3-hydroxybutanoyl-coa  (mitochondrion)
   Genes: Hsd17b10 or Hadh or (Hadha and Hadhb)

16. 3-hydroxyacyl-CoA dehydratase (3-hydroxybutanoyl-CoA) (mitochondria), EC 4.2.1.150, 4.2.1.17, 4.2.1.55
   (s)-3-hydroxybutanoyl-coa <-> h2o + crotonoyl-coa  (mitochondrion)
   Genes: Auh or (Hadha and Hadhb) or Echs1

17. Glutaryl Coenzyme A: (Acceptor) 2, 3-Oxidoreductase (Decarboxylating)
   H+ + ubiquinone-10 + glutaryl coenzyme a <-> co2 + ubiquinol-10 + crotonoyl-coa  (mitochondrion)
   Genes: Gcdh

18. aldehyde dehydrogenase (indole-3-acetaldehyde, NAD), mitochondrial, EC 1.2.1.3
   h2o + NAD+ + indole 3 acetaldehyde c10h9no -> 2 H+ + NADH + indole 3 acetate c10h8no2  (mitochondrion)
   Genes: Aldh1b1 or Aldh4a1 or Aldh2

19. glutaryl-CoA dehydrogenase (mitochondria), EC 1.3.8.6, 1.3.99.7
   H+ + FAD + glutaryl coenzyme a -> co2 + FADH2 + crotonoyl-coa  (mitochondrion)
   Genes: Gcdh

20. 3-hydroxyacyl-CoA dehydrogenase (acetoacetyl-CoA) (peroxisome), EC 1.1.1.35
   H+ + NADH + acetoacetyl-coa <-> NAD+ + (s)-3-hydroxybutanoyl-coa  (peroxisome)
   Genes: Ehhadh or Hsd17b4

21. 3-hydroxyacyl-CoA dehydratase (3-hydroxybutanoyl-CoA) (perioxisome), EC 4.2.1.150, 4.2.1.17, 4.2.1.55
   (s)-3-hydroxybutanoyl-coa <-> h2o + crotonoyl-coa  (peroxisome)
   Genes: Ehhadh or Hsd17b4 or Ech1

22. L-Kynurenine:2-oxoglutarate aminotransferase, mitochondrial, EC 2.6.1.7
   2-oxoglutarate + l-kynurenine -> l-glutamate(1-) + 4-(2-aminophenyl)-2,4-dioxobutanoate  (mitochondrion)
   Genes: Got2 or LOC100771752 or Kyat3 or Kyat1

23. L-Tryptophan decarboxy-lyase, EC 4.1.1.28
   H+ + l-tryptophan -> co2 + tryptamine cytosol  (cytosol)
   Genes: Ddc

24. Tryptamine:oxygen oxidoreductase(deaminating)(flavin-containing), EC 1.4.3.21, 1.4.3.22, 1.4.3.4
   h2o + o2 + tryptamine cytosol -> ammonium + hydrogen peroxide + indole 3 acetaldehyde c10h9no  (cytosol)
   Genes: Maob or LOC100763954 or LOC100760815 or Aoc2

25. aldehyde dehydrogenase (indole-3-acetaldehyde, NAD), EC 1.2.1.3
   h2o + NAD+ + indole 3 acetaldehyde c10h9no -> 2 H+ + NADH + indole 3 acetate c10h8no2  (cytosol)
   Genes: LOC100756470 or LOC100757371 or Aldh7a1 or Aldh1a2 or LOC100757658 or Aldh3b2 or Aldh1a2 or LOC100755596 or LOC100761706 or LOC100768367 or LOC100768654 or Aldh1a2 or Aldh9a1 or Aldh1a3

26. Melatonin:oxygen 2,3-dioxygenase (indole-decyclizing), EC 1.13.11.52
   o2 + melatn c -> formyl-n-acetyl-5-methoxykynurenamine  (cytosol)
   Genes: Ido2 or Ido1

27. RE2439
   4 H+ + 3 melatn c + 4 superoxide anion <-> 2 h2o + 3 formyl-n-acetyl-5-methoxykynurenamine  (cytosol)

28. L-Tryptophan:oxygen 2,3-oxidoreductase (decyclizing), EC 1.13.11.11, 1.13.11.52
   o2 + l-tryptophan -> l formylkynurenine c11h12n2o4  (cytosol)
   Genes: Tdo2 or Ido2 or Ido1

29. N-Formyl-L-kynurenine amidohydrolase, EC 3.5.1.9
   h2o + l formylkynurenine c11h12n2o4 -> H+ + formate + l-kynurenine  (cytosol)
   Genes: Afmid

30. kynurenine 3-monooxygenase, EC 1.14.13.9
   H+ + o2 + NADPH + l-kynurenine -> h2o + NADP+ + 3 hydroxy l kynurenine c10h12n2o4  (cytosol)
   Genes: Kmo

31. 3-Hydroxy-L-kynurenine:2-oxoglutarate aminotransferase, EC 2.6.1.7
   2-oxoglutarate + 3 hydroxy l kynurenine c10h12n2o4 -> l-glutamate(1-) + 4-(2-amino-3-hydroxyphenyl)-2,4-dioxobutanoate  (cytosol)
   Genes: Aadat or Kyat1

32. Spontaneous reaction
   4-(2-amino-3-hydroxyphenyl)-2,4-dioxobutanoate <-> h2o + xanthurenic acid  (cytosol)

33. Kynurenine-Oxoglutarate Transaminase
   2-oxoglutarate + 3 hydroxy l kynurenine c10h12n2o4 <-> h2o + l-glutamate(1-) + xanthurenic acid  (cytosol)
   Genes: Kyat1 or Kyat3 or LOC100771752

34. Kynurenine-Oxoglutarate Transaminase
   2-oxoglutarate + l-kynurenine <-> h2o + l-glutamate(1-) + 4-hydroxy-2-quinolinecarboxylic acid  (cytosol)
   Genes: Kyat1 or Kyat3 or LOC100771752

35. 4-(2-Aminophenyl)-2,4-dioxobutanoate dehydratase
   4-(2-aminophenyl)-2,4-dioxobutanoate <-> h2o + 4-hydroxy-2-quinolinecarboxylic acid  (cytosol)

36. 3-Hydroxy-L-kynurenine hydrolase, EC 3.7.1.3
   h2o + 3 hydroxy l kynurenine c10h12n2o4 -> l-alanine + 3 hydroxyanthranilate c7h7no3  (cytosol)
   Genes: LOC100771448

37. 3-hydroxyanthranilate 3,4-dioxygenase, EC 1.13.11.6
   o2 + 3 hydroxyanthranilate c7h7no3 -> H+ + 2 amino 3 carboxymuconate semialdehyde c7h6no5  (cytosol)
   Genes: Haao

38. Quinolinate Synthase (Eukaryotic)
   2 amino 3 carboxymuconate semialdehyde c7h6no5 -> H+ + h2o + quinolinic acid  (cytosol)

39. L-Kynurenine:2-oxoglutarate aminotransferase, EC 2.6.1.7
   2-oxoglutarate + l-kynurenine -> l-glutamate(1-) + 4-(2-aminophenyl)-2,4-dioxobutanoate  (cytosol)
   Genes: Aadat or Kyat1

40. L-Formylkynurenine hydrolase, EC 3.7.1.3
   h2o + l formylkynurenine c11h12n2o4 -> H+ + l-alanine + n-formylanthranilate  (cytosol)
   Genes: LOC100771448

Genes: Haao, Aadat, Kyat1, Got2, LOC100771752, Kyat3, LOC100759157, LOC100760212, LOC100765484, LOC113830655, LOC100760504, Aldh7a1, LOC100757658, Aldh1b1, Ido2, Ido1, Ddc, LOC100760815, Maob, LOC100760000, LOC103163371, Hadha, Hadhb, Acat1, LOC100756470, LOC100757371, Aldh1a2, Aldh3b2, LOC100755596, LOC100761706, LOC100768367, LOC100768654, Aldh9a1, Aldh1a3, Aldh4a1, Aldh2, Auh, Echs1, Afmid, Gcdh, Hsd17b10, Hadh, Ehhadh, Hsd17b4, LOC100771448, Kmo, Tdo2, LOC100763954, Aoc2, Ech1

Subsystem: TRYPTOPHAN METABOLISM